Metabolic pathways - Ensifer sp. PDNC004 (part 10 of 10)
KEGG pathway enp01100
Organism: Ensifer sp. PDNC004 (Prokaryotes > Bacteria > Alphaproteobacteria > Ensifer)
Genes are placed on KEGG's reference pathway by orthology. The organism may not use every step.

## Further reactions
* Deoxyuridine <=> dUMP. dUMP + H2O <=> Deoxyuridine + Orthophosphate (R02102, EC 3.1.3.5, 3.1.3.89). Catalysed by 5'/3'-nucleotidase: surE; 5'-nucleotidase: JVX98_16455; 5'-nucleotidase / UDP-sugar diphosphatase: JVX98_25135.
* Deoxyuridine <=> Uracil. Deoxyuridine + Orthophosphate <=> Uracil + 2-Deoxy-D-ribose 1-phosphate (R02484, EC 2.4.2.4, 2.4.2.1). Catalysed by thymidine phosphorylase: deoA; purine-nucleoside phosphorylase: JVX98_22110.
* (R)-Lactaldehyde <=> Methylglyoxal. (R)-Lactaldehyde + NAD+ <=> Methylglyoxal + NADH + H+ (R02527, EC 1.1.1.79). Catalysed by glyoxylate/hydroxypyruvate reductase: JVX98_21995.
* (R)-S-Lactoylglutathione <=> Methylglyoxal. (R)-S-Lactoylglutathione <=> Glutathione + Methylglyoxal (R02530, EC 4.4.1.5). Catalysed by lactoylglutathione lyase: JVX98_01610, JVX98_07425, JVX98_13920, JVX98_22880.
* beta-D-Fructose 6-phosphate <=> alpha-D-Glucose 6-phosphate. alpha-D-Glucose 6-phosphate <=> beta-D-Fructose 6-phosphate (R02740, EC 5.3.1.9). Catalysed by glucose-6-phosphate isomerase: pgi.
* 2-Deoxy-D-ribose 1-phosphate <=> 2-Deoxy-D-ribose 5-phosphate (R02749, EC 5.4.2.7). Catalysed by phosphopentomutase: JVX98_22085.
* 2-Deoxy-D-ribose 5-phosphate <=> D-Glyceraldehyde 3-phosphate. 2-Deoxy-D-ribose 5-phosphate <=> D-Glyceraldehyde 3-phosphate + Acetaldehyde (R01066, EC 4.1.2.4). Catalysed by deoxyribose-phosphate aldolase: deoC (JVX98_01820).
* 2-Deoxy-D-ribose 5-phosphate <=> Deoxyribose. 2-Deoxy-D-ribose 5-phosphate + ADP <=> Deoxyribose + ATP (R02750, EC 2.7.1.15). Catalysed by ribokinase: JVX98_00595, rbsK, JVX98_20275, JVX98_28485.
* 3-Oxoacyl-[acyl-carrier protein] <=> (3R)-3-Hydroxyacyl-[acyl-carrier protein]. (3R)-3-Hydroxyacyl-[acyl-carrier protein] + NADP+ <=> 3-Oxoacyl-[acyl-carrier protein] + NADPH + H+ (R02767, EC 1.1.1.100). Catalysed by 3-oxoacyl-[acyl-carrier protein] reductase: JVX98_05130, fabG, JVX98_18570, JVX98_20605, JVX98_23985, JVX98_28995, JVX98_29000, JVX98_29495.
* (3R)-3-Hydroxyacyl-[acyl-carrier protein] <=> trans-2,3-Dehydroacyl-[acyl-carrier protein]. (3R)-3-Hydroxyacyl-[acyl-carrier protein] <=> trans-2,3-Dehydroacyl-[acyl-carrier protein] + H2O (R10208, EC 4.2.1.59). Catalysed by 3-hydroxyacyl-[acyl-carrier protein] dehydratase / trans-2-decenoyl-[acyl-carrier protein] isomerase: fabA; 3-hydroxyacyl-[acyl-carrier-protein] dehydratase: JVX98_11080, fabZ.
* UDP-N-acetylmuramoyl-L-alanine <=> UDP-N-acetylmuramoyl-L-alanyl-D-glutamate. ATP + UDP-N-acetylmuramoyl-L-alanine + D-Glutamate <=> ADP + Orthophosphate + UDP-N-acetylmuramoyl-L-alanyl-D-glutamate (R02783, EC 6.3.2.9). Catalysed by UDP-N-acetylmuramoylalanine--D-glutamate ligase: JVX98_08745.
* UDP-N-acetylmuramoyl-L-alanyl-gamma-D-glutamyl-L-lysine <=> UDPMurNAc(oyl-L-Ala-D-gamma-Glu-L-Lys-D-Ala-D-Ala). ATP + UDP-N-acetylmuramoyl-L-alanyl-gamma-D-glutamyl-L-lysine + D-Alanyl-D-alanine <=> ADP + Orthophosphate + UDPMurNAc(oyl-L-Ala-D-gamma-Glu-L-Lys-D-Ala-D-Ala) (R04573, EC 6.3.2.10). Catalysed by UDP-N-acetylmuramoyl-tripeptide--D-alanyl-D-alanine ligase: JVX98_08735.
* UDPMurNAc(oyl-L-Ala-D-gamma-Glu-L-Lys-D-Ala-D-Ala) <=> MurAc(oyl-L-Ala-D-gamma-Glu-L-Lys-D-Ala-D-Ala)-diphospho-undecaprenol. UDPMurNAc(oyl-L-Ala-D-gamma-Glu-L-Lys-D-Ala-D-Ala) + di-trans,poly-cis-Undecaprenyl phosphate <=> UMP + MurAc(oyl-L-Ala-D-gamma-Glu-L-Lys-D-Ala-D-Ala)-diphospho-undecaprenol (R05629, EC 2.7.8.13). Catalysed by phospho-N-acetylmuramoyl-pentapeptide-transferase: JVX98_08740.
* MurAc(oyl-L-Ala-D-gamma-Glu-L-Lys-D-Ala-D-Ala)-diphospho-undecaprenol <=> Undecaprenyl-diphospho-N-acetylmuramoyl-(N-acetylglucosamine)-L-alanyl-gamma-D-glutamyl-L-lysyl-D-alanyl-D-alanine. MurAc(oyl-L-Ala-D-gamma-Glu-L-Lys-D-Ala-D-Ala)-diphospho-undecaprenol + UDP-N-acetyl-alpha-D-glucosamine <=> Undecaprenyl-diphospho-N-acetylmuramoyl-(N-acetylglucosamine)-L-alanyl-gamma-D-glutamyl-L-lysyl-D-alanyl-D-alanine + UDP (R05662, EC 2.4.1.227). Catalysed by UDP-N-acetylglucosamine--N-acetylmuramyl-(pentapeptide) pyrophosphoryl-undecaprenol N-acetylglucosamine transferase: murG.
* XTP <=> Xanthosine 5'-phosphate. XTP + H2O <=> Xanthosine 5'-phosphate + Diphosphate (R02720, EC 3.6.1.66). Catalysed by XTP/dITP diphosphohydrolase: rdgB.
* Pantetheine <=> Pantetheine 4'-phosphate. ATP + Pantetheine <=> ADP + Pantetheine 4'-phosphate (R02971, EC 2.7.1.33). Catalysed by type I pantothenate kinase: JVX98_22280.
* UDP-N-acetylmuramoyl-L-alanine <=> UDP-N-acetylmuramate. ATP + UDP-N-acetylmuramate + L-Alanine <=> ADP + Orthophosphate + UDP-N-acetylmuramoyl-L-alanine (R03193, EC 6.3.2.8). Catalysed by UDP-N-acetylmuramate--alanine ligase: JVX98_08760.
* 4-Trimethylammoniobutanal <=> 4-Trimethylammoniobutanoate. 4-Trimethylammoniobutanal + NAD+ + H2O <=> 4-Trimethylammoniobutanoate + NADH + H+ (R03283, EC 1.2.1.3). Catalysed by aldehyde dehydrogenase (NAD+): JVX98_01815, JVX98_04555, JVX98_05135, JVX98_06080, JVX98_26430.
* 3-Hydroxyphenylacetate <=> 3,4-Dihydroxyphenylacetate. 3-Hydroxyphenylacetate + Oxygen + NADH + H+ <=> 3,4-Dihydroxyphenylacetate + NAD+ + H2O (R03299, EC 1.14.14.9). Catalysed by 4-hydroxyphenylacetate 3-monooxygenase: JVX98_04955.
* 2-Carboxy-2,5-dihydro-5-oxofuran-2-acetate <=> 3-Carboxy-cis,cis-muconate (R03307, EC 5.5.1.2). Catalysed by 3-carboxy-cis,cis-muconate cycloisomerase: JVX98_06850.
* 3-Carboxy-cis,cis-muconate <=> 3,4-Dihydroxybenzoate. 3,4-Dihydroxybenzoate + Oxygen <=> 3-Carboxy-cis,cis-muconate (R01631, EC 1.13.11.3). Catalysed by protocatechuate 3,4-dioxygenase, alpha subunit: pcaG (JVX98_06845); protocatechuate 3,4-dioxygenase, beta subunit: pcaH (JVX98_06840).
* 2-Carboxy-2,5-dihydro-5-oxofuran-2-acetate <=> 2-Oxo-2,3-dihydrofuran-5-acetate. 2-Carboxy-2,5-dihydro-5-oxofuran-2-acetate <=> 2-Oxo-2,3-dihydrofuran-5-acetate + CO2 (R03470, EC 4.1.1.44). Catalysed by 4-carboxymuconolactone decarboxylase: pcaC (JVX98_06835).
* 2',3'-Cyclic AMP <=> 3'-AMP. 2',3'-Cyclic AMP + H2O <=> 3'-AMP (R03537, EC 3.1.4.16). Catalysed by 2',3'-cyclic-nucleotide 2'-phosphodiesterase / 3'-nucleotidase: JVX98_13550; 2',3'-cyclic-nucleotide 2'-phosphodiesterase: JVX98_25425.
* 3'-AMP <=> Adenosine. 3'-AMP + H2O <=> Adenosine + Orthophosphate (R01562, EC 3.1.3.6). Catalysed by 2',3'-cyclic-nucleotide 2'-phosphodiesterase / 3'-nucleotidase: JVX98_13550; 5'/3'-nucleotidase: surE.
* 2',3'-Cyclic UMP <=> 3'-UMP. 2',3'-Cyclic UMP + H2O <=> 3'-UMP (R03538, EC 3.1.4.16). Catalysed by 2',3'-cyclic-nucleotide 2'-phosphodiesterase / 3'-nucleotidase: JVX98_13550; 2',3'-cyclic-nucleotide 2'-phosphodiesterase: JVX98_25425.
* 3'-UMP <=> Uridine. 3'-UMP + H2O <=> Uridine + Orthophosphate (R01877, EC 3.1.3.6). Catalysed by 2',3'-cyclic-nucleotide 2'-phosphodiesterase / 3'-nucleotidase: JVX98_13550; 5'/3'-nucleotidase: surE.
* Carbamate <=> Carbamoyl phosphate. ATP + Carbamate <=> ADP + Carbamoyl phosphate (R01395, EC 6.3.5.5). Catalysed by carbamoyl-phosphate synthase large subunit: JVX98_07345, carB, JVX98_27015; carbamoyl-phosphate synthase small subunit: carA.
* L-Selenocysteine <=> L-Alanine + Hydrogen selenide. L-Selenocysteine + Reduced acceptor <=> Hydrogen selenide + L-Alanine + Acceptor (R03599, EC 4.4.1.16). Catalysed by cysteine desulfurase / selenocysteine lyase: JVX98_12315.
* Hydrogen selenide <=> Selenophosphoric acid. ATP + Hydrogen selenide + H2O <=> AMP + Selenophosphoric acid + Orthophosphate (R03595, EC 2.7.9.3). Catalysed by selenide, water dikinase: selD (JVX98_03820).
* Selenophosphoric acid <=> L-Selenocysteinyl-tRNA(Sec). L-Seryl-tRNA(Sec) + Selenophosphoric acid <=> L-Selenocysteinyl-tRNA(Sec) + Orthophosphate (R08219, EC 2.9.1.1). Catalysed by L-seryl-tRNA(Ser) seleniumtransferase: JVX98_03845.
* 2-Dehydro-3-deoxy-L-fuconate <=> L-Fuconate. L-Fuconate <=> 2-Dehydro-3-deoxy-L-fuconate + H2O (R03688, EC 4.2.1.68). Catalysed by L-fuconate dehydratase: JVX98_31425.
* Phylloquinone <=> Phylloquinol. Phylloquinone + NADH + H+ <=> Phylloquinol + NAD+ (R03816, EC 1.6.5.2). Catalysed by NAD(P)H dehydrogenase (quinone): JVX98_01955; NAD(P)H dehydrogenase (quinone): wrbA; NAD(P)H dehydrogenase (quinone): JVX98_09260.
* Glutaminyl-tRNA <=> L-Glutamyl-tRNA(Gln). Glutaminyl-tRNA + L-Glutamate + Orthophosphate + ADP <=> L-Glutamyl-tRNA(Gln) + L-Glutamine + ATP + H2O (R03905, EC 6.3.5.7). Catalysed by aspartyl-tRNA(Asn)/glutamyl-tRNA(Gln) amidotransferase subunit A: JVX98_05100, gatA (JVX98_15325), JVX98_21725, JVX98_23605, JVX98_29035; aspartyl-tRNA(Asn)/glutamyl-tRNA(Gln) amidotransferase subunit B: gatB (JVX98_15300); aspartyl-tRNA(Asn)/glutamyl-tRNA(Gln) amidotransferase subunit C: gatC (JVX98_15330).
* 2',3'-Cyclic CMP <=> 3'-CMP. 2',3'-Cyclic CMP + H2O <=> 3'-CMP (R03929, EC 3.1.4.16). Catalysed by 2',3'-cyclic-nucleotide 2'-phosphodiesterase / 3'-nucleotidase: JVX98_13550; 2',3'-cyclic-nucleotide 2'-phosphodiesterase: JVX98_25425.
* 3'-CMP <=> Cytidine. 3'-CMP + H2O <=> Cytidine + Orthophosphate (R02370, EC 3.1.3.6). Catalysed by 2',3'-cyclic-nucleotide 2'-phosphodiesterase / 3'-nucleotidase: JVX98_13550; 5'/3'-nucleotidase: surE.
* 2-Hydroxyglutarate <=> 2-Hydroxyglutaryl-CoA. Acetyl-CoA + 2-Hydroxyglutarate <=> Acetate + 2-Hydroxyglutaryl-CoA (R04000, EC 2.8.3.12). Catalysed by glutaconate CoA-transferase, subunit B: JVX98_06515.
* 3-Hydroxyisovaleryl-CoA <=> 3-Methylcrotonyl-CoA. 3-Hydroxyisovaleryl-CoA <=> 3-Methylcrotonyl-CoA + H2O (R04137, EC 4.2.1.17). Catalysed by enoyl-CoA hydratase: JVX98_20575; 3-hydroxyacyl-CoA dehydrogenase / enoyl-CoA hydratase / 3-hydroxybutyryl-CoA epimerase: JVX98_19725.
* 2-Aminoethylphosphonate <=> Phosphonoacetaldehyde. 2-Aminoethylphosphonate + Pyruvate <=> Phosphonoacetaldehyde + L-Alanine (R04152, EC 2.6.1.37). Catalysed by 2-aminoethylphosphonate-pyruvate transaminase: JVX98_30235.
* Globoside <=> alpha-D-Galactosyl-(1->4)-beta-D-galactosyl-(1->4)-beta-D-glucosyl-(1<->1)-ceramide. alpha-D-Galactosyl-(1->4)-beta-D-galactosyl-(1->4)-beta-D-glucosyl-(1<->1)-ceramide + N-Acetyl-D-galactosamine <=> Globoside + H2O (R04184, EC 3.2.1.52). Catalysed by hexosaminidase: JVX98_01570, JVX98_03450.
* alpha-D-Galactosyl-(1->4)-beta-D-galactosyl-(1->4)-beta-D-glucosyl-(1<->1)-ceramide <=> Lactosylceramide. alpha-D-Galactosyl-(1->4)-beta-D-galactosyl-(1->4)-beta-D-glucosyl-(1<->1)-ceramide + H2O <=> D-Galactose + Lactosylceramide (R03618, EC 3.2.1.22). Catalysed by alpha-galactosidase: JVX98_05520, JVX98_05545.
* (2S,3S)-3-Hydroxy-2-methylbutanoyl-CoA <=> 2-Methylacetoacetyl-CoA. (2S,3S)-3-Hydroxy-2-methylbutanoyl-CoA + NAD+ <=> 2-Methylacetoacetyl-CoA + NADH + H+ (R04203, EC 1.1.1.35). Catalysed by 3-hydroxyacyl-CoA dehydrogenase / enoyl-CoA hydratase / 3-hydroxybutyryl-CoA epimerase: JVX98_19725.
* (2S,3S)-3-Hydroxy-2-methylbutanoyl-CoA <=> 2-Methylbut-2-enoyl-CoA. (2S,3S)-3-Hydroxy-2-methylbutanoyl-CoA <=> 2-Methylbut-2-enoyl-CoA + H2O (R04204, EC 4.2.1.17). Catalysed by enoyl-CoA hydratase: JVX98_20575; 3-hydroxyacyl-CoA dehydrogenase / enoyl-CoA hydratase / 3-hydroxybutyryl-CoA epimerase: JVX98_19725.
* 2-Methylbut-2-enoyl-CoA <=> (S)-2-Methylbutanoyl-CoA. (S)-2-Methylbutanoyl-CoA + Acceptor <=> 2-Methylbut-2-enoyl-CoA + Reduced acceptor (R03172, EC 1.3.8.7). Catalysed by acyl-CoA dehydrogenase: JVX98_08300.
* trans-3-Hydroxy-L-proline <=> 1-Pyrroline-2-carboxylate. trans-3-Hydroxy-L-proline <=> 1-Pyrroline-2-carboxylate + H2O (R04374, EC 4.2.1.77). Catalysed by trans-L-3-hydroxyproline dehydratase: JVX98_01865.
* N-Acetyl-D-galactosaminyl-(N-acetylneuraminyl)-D-galactosyl-D-glucosylceramide <=> GM3. N-Acetyl-D-galactosaminyl-(N-acetylneuraminyl)-D-galactosyl-D-glucosylceramide + H2O <=> GM3 + N-Acetyl-D-galactosamine (R04586, EC 3.2.1.52). Catalysed by hexosaminidase: JVX98_01570, JVX98_03450.
* Phenylpropanoate <=> cis-3-(Carboxy-ethyl)-3,5-cyclo-hexadiene-1,2-diol. Phenylpropanoate + Oxygen + NADH + H+ <=> cis-3-(Carboxy-ethyl)-3,5-cyclo-hexadiene-1,2-diol + NAD+ (R06782, EC 1.14.12.19). Catalysed by 3-phenylpropionate/trans-cinnamate dioxygenase ferredoxin reductase component: JVX98_05200, JVX98_07530, JVX98_18365, JVX98_29155; 3-phenylpropionate/trans-cinnamate dioxygenase ferredoxin component: JVX98_05190, JVX98_07525.
* 5-Hydroxyindoleacetaldehyde <=> 5-Hydroxyindoleacetate. 5-Hydroxyindoleacetaldehyde + NAD+ + H2O <=> 5-Hydroxyindoleacetate + H+ + NADH (R04903, EC 1.2.1.3). Catalysed by aldehyde dehydrogenase (NAD+): JVX98_01815, JVX98_04555, JVX98_05135, JVX98_06080, JVX98_26430.
* 5-Hydroxykynurenamine <=> 5-Hydroxykynurenine. 5-Hydroxykynurenamine + CO2 <=> 5-Hydroxykynurenine (R04909, EC 4.1.1.28). Catalysed by aromatic-L-amino-acid/L-tryptophan decarboxylase: JVX98_04865.
* L-Selenocystathionine <=> Selenohomocysteine. L-Selenocystathionine + H2O <=> Selenohomocysteine + Ammonia + Pyruvate (R04941, EC 4.4.1.13). Catalysed by cysteine-S-conjugate beta-lyase: JVX98_14365, JVX98_32155.
* Selenohomocysteine <=> L-Selenomethionine. Selenohomocysteine + 5-Methyltetrahydropteroyltri-L-glutamate <=> L-Selenomethionine + Tetrahydropteroyltri-L-glutamate (R09365, EC 2.1.1.13, 2.1.1.14). Catalysed by 5-methyltetrahydrofolate--homocysteine methyltransferase: JVX98_10775, bmt, metH; 5-methyltetrahydropteroyltriglutamate--homocysteine methyltransferase: metE.
* L-Selenomethionine <=> Methaneselenol. L-Selenomethionine + H2O <=> Methaneselenol + Ammonia + 2-Oxobutanoate (R04770, EC 4.4.1.11). Catalysed by methionine-gamma-lyase: JVX98_08070.
* L-Selenomethionine <=> Selenomethionyl-tRNA(Met). ATP + L-Selenomethionine + tRNA(Met) <=> AMP + Diphosphate + Selenomethionyl-tRNA(Met) (R04773, EC 6.1.1.10). Catalysed by methionyl-tRNA synthetase: JVX98_12440.
* GA2 <=> Lactosylceramide. GA2 + H2O <=> Lactosylceramide + N-Acetyl-D-galactosamine (R03492, EC 3.2.1.52). Catalysed by hexosaminidase: JVX98_01570, JVX98_03450.
* 2',3'-Cyclic GMP <=> Guanosine 3'-phosphate. 2',3'-Cyclic GMP + H2O <=> Guanosine 3'-phosphate (R05135, EC 3.1.4.16). Catalysed by 2',3'-cyclic-nucleotide 2'-phosphodiesterase / 3'-nucleotidase: JVX98_13550; 2',3'-cyclic-nucleotide 2'-phosphodiesterase: JVX98_25425.
* Guanosine 3'-phosphate <=> Guanosine. Guanosine 3'-phosphate + H2O <=> Guanosine + Orthophosphate (R02148, EC 3.1.3.6). Catalysed by 2',3'-cyclic-nucleotide 2'-phosphodiesterase / 3'-nucleotidase: JVX98_13550; 5'/3'-nucleotidase: surE.
* trans-3-Chloroacrylic acid <=> trans-3-Chloroallyl aldehyde. trans-3-Chloroallyl aldehyde + H2O <=> trans-3-Chloroacrylic acid + 2 H+ (R05237, EC 1.2.1.3). Catalysed by aldehyde dehydrogenase (NAD+): JVX98_01815, JVX98_04555, JVX98_05135, JVX98_06080, JVX98_26430.
* trans-3-Chloroallyl aldehyde <=> trans-3-Chloro-2-propene-1-ol. trans-3-Chloro-2-propene-1-ol + NAD+ <=> trans-3-Chloroallyl aldehyde + NADH + H+ (R05233, EC 1.1.1.1). Catalysed by alcohol dehydrogenase: JVX98_09130, JVX98_11095, JVX98_17225; S-(hydroxymethyl)glutathione dehydrogenase / alcohol dehydrogenase: JVX98_14895; alcohol dehydrogenase, propanol-preferring: JVX98_17225, adhP, JVX98_31060.
* cis-3-Chloroacrylic acid <=> cis-3-Chloroallyl aldehyde. cis-3-Chloroallyl aldehyde + H2O <=> cis-3-Chloroacrylic acid + 2 H+ (R05238, EC 1.2.1.3). Catalysed by aldehyde dehydrogenase (NAD+): JVX98_01815, JVX98_04555, JVX98_05135, JVX98_06080, JVX98_26430.
* cis-3-Chloroallyl aldehyde <=> cis-3-Chloro-2-propene-1-ol. cis-3-Chloro-2-propene-1-ol + NAD+ <=> cis-3-Chloroallyl aldehyde + NADH + H+ (R05234, EC 1.1.1.1). Catalysed by alcohol dehydrogenase: JVX98_09130, JVX98_11095, JVX98_17225; S-(hydroxymethyl)glutathione dehydrogenase / alcohol dehydrogenase: JVX98_14895; alcohol dehydrogenase, propanol-preferring: JVX98_17225, adhP, JVX98_31060.
* Chloroacetic acid <=> Chloroacetaldehyde. Chloroacetaldehyde + NAD+ + H2O <=> Chloroacetic acid + NADH + H+ (R05286, EC 1.2.1.3). Catalysed by aldehyde dehydrogenase (NAD+): JVX98_01815, JVX98_04555, JVX98_05135, JVX98_06080, JVX98_26430.
* Chloroacetic acid <=> Glycolate. Chloroacetic acid + H2O <=> Glycolate + Hydrochloric acid (R05287, EC 3.8.1.2). Catalysed by 2-haloacid dehalogenase: JVX98_17240.
* 4-Chlorocatechol <=> 5-Chloro-2-hydroxymuconic semialdehyde. 4-Chlorocatechol + Oxygen <=> 5-Chloro-2-hydroxymuconic semialdehyde (R05406, EC 1.13.11.2). Catalysed by catechol 2,3-dioxygenase: JVX98_17050.
* Biuret <=> Urea-1-carboxylate. Biuret + H2O <=> Urea-1-carboxylate + Ammonia (R05563, EC 3.5.1.84). Catalysed by biuret amidohydrolase: JVX98_08095.
* Cobalt-precorrin 3 <=> Cobalt-precorrin 4. Cobalt-precorrin 3 + S-Adenosyl-L-methionine <=> Cobalt-precorrin 4 + S-Adenosyl-L-homocysteine (R05809, EC 2.1.1.131). Catalysed by precorrin-3B C17-methyltransferase / cobalt-factor III methyltransferase: JVX98_24485.
* L-Allothreonine <=> Glycine. L-Allothreonine <=> Glycine + Acetaldehyde (R06171, EC 4.1.2.48). Catalysed by threonine aldolase: JVX98_25085.
* 2-Fluorobenzoate <=> 2-Fluorocyclohexadiene-cis,cis-1,2-diol-1-carboxylate. 2-Fluorobenzoate + NADH + H+ + Oxygen <=> 2-Fluorocyclohexadiene-cis,cis-1,2-diol-1-carboxylate + NAD+ (R08100, EC 1.14.12.10). Catalysed by benzoate/toluate 1,2-dioxygenase subunit alpha: JVX98_05230; benzoate/toluate 1,2-dioxygenase subunit beta: benB; benzoate/toluate 1,2-dioxygenase reductase component: JVX98_05240.
* 3-Fluorobenzoate <=> 5-Fluorocyclohexadiene-cis,cis-1,2-diol-1-carboxylate. 3-Fluorobenzoate + NADH + H+ + Oxygen <=> 5-Fluorocyclohexadiene-cis,cis-1,2-diol-1-carboxylate + NAD+ (R08109, EC 1.14.12.10). Catalysed by benzoate/toluate 1,2-dioxygenase subunit alpha: JVX98_05230; benzoate/toluate 1,2-dioxygenase subunit beta: benB; benzoate/toluate 1,2-dioxygenase reductase component: JVX98_05240.
* 5-Fluorocyclohexadiene-cis,cis-1,2-diol-1-carboxylate <=> 4-Fluorocatechol. 5-Fluorocyclohexadiene-cis,cis-1,2-diol-1-carboxylate + NAD+ <=> 4-Fluorocatechol + NADH + CO2 + H+ (R08112, EC 1.3.1.25). Catalysed by dihydroxycyclohexadiene carboxylate dehydrogenase: JVX98_05245.
* 4-Fluorocatechol <=> 3-Fluoro-cis,cis-muconate. 4-Fluorocatechol + Oxygen <=> 3-Fluoro-cis,cis-muconate (R08115, EC 1.13.11.1). Catalysed by catechol 1,2-dioxygenase: catA.
* 3-Fluoro-cis,cis-muconate <=> 4-Fluoromuconolactone (R08116, EC 5.5.1.1). Catalysed by muconate cycloisomerase: JVX98_05215.
* 4-Fluorobenzoate <=> 4-Fluorocyclohexadiene-cis,cis-1,2-diol-1-carboxylate. 4-Fluorobenzoate + NADH + H+ + Oxygen <=> 4-Fluorocyclohexadiene-cis,cis-1,2-diol-1-carboxylate + NAD+ (R08110, EC 1.14.12.10). Catalysed by benzoate/toluate 1,2-dioxygenase subunit alpha: JVX98_05230; benzoate/toluate 1,2-dioxygenase subunit beta: benB; benzoate/toluate 1,2-dioxygenase reductase component: JVX98_05240.
* 4-Fluorocyclohexadiene-cis,cis-1,2-diol-1-carboxylate <=> 4-Fluorocatechol. 4-Fluorocyclohexadiene-cis,cis-1,2-diol-1-carboxylate + NAD+ <=> 4-Fluorocatechol + NADH + CO2 + H+ (R08113, EC 1.3.1.25). Catalysed by dihydroxycyclohexadiene carboxylate dehydrogenase: JVX98_05245.
* 1D-chiro-Inositol <=> 1-Keto-D-chiro-inositol. 1D-chiro-Inositol + NAD+ <=> 1-Keto-D-chiro-inositol + NADH + H+ (R09951, EC 1.1.1.369). Catalysed by myo-inositol 2-dehydrogenase / D-chiro-inositol 1-dehydrogenase: iolG.
* 1-Keto-D-chiro-inositol <=> 2,4,6/3,5-Pentahydroxycyclohexanone (R09952, EC 5.3.99.11). Catalysed by 2-keto-myo-inositol isomerase: JVX98_07510.
* Linamarin <=> Acetone cyanohydrin. Linamarin + H2O <=> Acetone cyanohydrin + beta-D-Glucose (R10040, EC 3.2.1.21). Catalysed by beta-glucosidase: JVX98_24650.
* 2-Dehydro-3-deoxy-L-fuconate <=> 2,4-Diketo-3-deoxy-L-fuconate. 2-Dehydro-3-deoxy-L-fuconate + NAD+ <=> 2,4-Diketo-3-deoxy-L-fuconate + NADH + H+ (R10690, EC 1.1.1.434). Catalysed by 2-dehydro-3-deoxy-L-fuconate 4-dehydrogenase: JVX98_05085, JVX98_31435.
* Propan-2-ol <=> Acetone. Propan-2-ol + NAD+ <=> Acetone + NADH + H+ (R10703, EC 1.1.1.-). Catalysed by alcohol dehydrogenase: JVX98_31245.
* (S)-2-Aminobutanoate <=> 2-Oxobutanoate. (S)-2-Aminobutanoate + 2-Oxoglutarate <=> 2-Oxobutanoate + L-Glutamate (R10991, EC 2.6.1.42). Catalysed by branched-chain amino acid aminotransferase: JVX98_17215, JVX98_27950.
* (S)-2-Aminobutanoate <=> gamma-L-Glutamyl-L-2-aminobutyrate. ATP + L-Glutamate + (S)-2-Aminobutanoate <=> ADP + Orthophosphate + gamma-L-Glutamyl-L-2-aminobutyrate (R10993, EC 6.3.2.2). Catalysed by glutamate---cysteine ligase: JVX98_18465.
* gamma-L-Glutamyl-L-2-aminobutyrate <=> Ophthalmate. ATP + gamma-L-Glutamyl-L-2-aminobutyrate + Glycine <=> ADP + Orthophosphate + Ophthalmate (R10994, EC 6.3.2.3). Catalysed by glutathione synthase: JVX98_05655, gshB, JVX98_29115.
* Acyl-[acyl-carrier protein] <=> Acyl phosphate. Acyl-[acyl-carrier protein] + Orthophosphate <=> Acyl phosphate + Acyl-carrier protein (R12240, EC 2.3.1.274). Catalysed by phosphate acyltransferase: plsX (JVX98_15820).
* Daidzin <=> Daidzein. Daidzin + H2O <=> Daidzein + beta-D-Glucose (R13051, EC 3.2.1.21). Catalysed by beta-glucosidase: JVX98_24650.
* Acyl-[acyl-carrier protein] + Malonyl-[acyl-carrier protein] <=> 3-Oxoacyl-[acyl-carrier protein] + CO2 + Acyl-carrier protein (R02768, EC 2.3.1.179, 2.3.1.41). Catalysed by 3-oxoacyl-[acyl-carrier-protein] synthase I: fabB; 3-oxoacyl-[acyl-carrier-protein] synthase II: JVX98_11085, JVX98_11090, fabF.

## Other genes on the map
* ccoN (JVX98_11115): cytochrome-c oxidase, cbb3-type subunit I [K00404; EC 7.1.1.9]
* ccoO (JVX98_11120): cytochrome-c oxidase, cbb3-type subunit II [K00405]
* ccoP (JVX98_11130): cytochrome-c oxidase, cbb3-type subunit III [K00406]
* JVX98_11125: CcoQ/FixQ family Cbb3-type cytochrome c oxidase assembly chaperone [K00407]
* petA (JVX98_11895): ubiquinol-cytochrome c reductase iron-sulfur subunit [K00411; EC 7.1.1.8]
* JVX98_11900: cytochrome b N-terminal domain-containing protein [K00412]
* JVX98_11905: cytochrome c1 [K00413]
* JVX98_23855: F0F1 ATP synthase subunit alpha [K02111; EC 7.1.2.2, 7.2.2.1]
* atpD (JVX98_23865): F0F1 ATP synthase subunit beta [K02112; EC 7.1.2.2, 7.2.2.1]
* JVX98_23850: F0F1 ATP synthase subunit delta [K02113]
* JVX98_23870: F0F1 ATP synthase subunit epsilon [K02114]
* JVX98_23860: F0F1 ATP synthase subunit gamma [K02115]
* JVX98_17745: cytochrome c oxidase assembly protein [K02258]
* ctaD (JVX98_17760): cytochrome c oxidase subunit I [K02274; EC 7.1.1.9]
* ctaD (JVX98_26315): cytochrome c oxidase subunit I [K02274; EC 7.1.1.9]
* coxB (JVX98_17765): cytochrome c oxidase subunit II [K02275; EC 7.1.1.9]
* JVX98_26320: cytochrome c oxidase subunit II [K02275; EC 7.1.1.9]
* JVX98_17740: cytochrome c oxidase subunit 3 [K02276; EC 7.1.1.9]
* JVX98_26305: heme-copper oxidase subunit III family protein [K02276; EC 7.1.1.9]
* JVX98_26310: cytochrome c oxidase subunit 3 [K02276; EC 7.1.1.9]
* cyoC (JVX98_00245): cytochrome o ubiquinol oxidase subunit III [K02299]
* cyoD (JVX98_00250): cytochrome o ubiquinol oxidase subunit IV [K02300]
* JVX98_01810: RbsD/FucU family protein [K02431; EC 5.1.3.29]
* JVX98_05650: fucose-binding protein [K02431; EC 5.1.3.29]
* JVX98_20025: RbsD/FucU family protein [K02431; EC 5.1.3.29]
* JVX98_05320: hypothetical protein [K02564; EC 3.5.99.6]
* JVX98_08725: penicillin-binding protein 2 [K03587; EC 3.4.16.4]
* JVX98_18525: penicillin-binding protein 2 [K03587; EC 3.4.16.4]
* mtgA (JVX98_22910): monofunctional biosynthetic peptidoglycan transglycosylase [K03814; EC 2.4.99.28]
* JVX98_09310: NAD(P)/FAD-dependent oxidoreductase [K03885; EC 1.6.5.9]
* JVX98_05420: penicillin-binding protein 1A [K05366; EC 2.4.99.28, 3.4.16.4]
* JVX98_15235: penicillin-binding protein 1A [K05366; EC 2.4.99.28, 3.4.16.4]
* JVX98_16895: penicillin-binding protein [K05366; EC 2.4.99.28, 3.4.16.4]
* JVX98_21840: penicillin-binding protein [K05366; EC 2.4.99.28, 3.4.16.4]
* pbpC (JVX98_01880): penicillin-binding protein 1C [K05367; EC 2.4.99.28]
* JVX98_10930: D-alanyl-D-alanine carboxypeptidase [K07258; EC 3.4.16.4]
* JVX98_12420: D-alanyl-D-alanine carboxypeptidase [K07258; EC 3.4.16.4]
* JVX98_14810: D-alanyl-D-alanine carboxypeptidase [K07258; EC 3.4.16.4]
* JVX98_17830: D-alanyl-D-alanine carboxypeptidase [K07258; EC 3.4.16.4]
* JVX98_21600: cytochrome c family protein [K08738]
* JVX98_26325: cytochrome c family protein [K08738]
* JVX98_27565: cytochrome c family protein [K08738]
* JVX98_00325: SCP2 sterol-binding domain-containing protein [K24843]

## Modules complete in this genome
* Valine/isoleucine biosynthesis, pyruvate => valine / 2-oxobutanoate => isoleucine (M00019)
* Serine biosynthesis, glycerate-3P => serine (M00020)
* Cysteine biosynthesis, serine => cysteine (M00021)
* Shikimate pathway, phosphoenolpyruvate + erythrose-4P => chorismate (M00022)
* Tryptophan biosynthesis, chorismate => tryptophan (M00023)
* Phenylalanine biosynthesis, chorismate => phenylpyruvate => phenylalanine (M00024)
* Tetrahydrofolate biosynthesis, GTP => THF (M00126)
* Histidine biosynthesis, PRPP => histidine (M00026)
* Ornithine biosynthesis, glutamate => ornithine (M00028)
* Pyrimidine degradation, uracil => beta-alanine, thymine => 3-aminoisobutanoate (M00046)
* De novo purine biosynthesis, PRPP + glutamine => IMP (M00048)
* Adenine ribonucleotide biosynthesis, IMP => ADP,ATP (M00049)
* Guanine ribonucleotide biosynthesis, IMP => GDP,GTP (M00050)
* Pyrimidine ribonucleotide biosynthesis, UMP => UDP/UTP,CDP/CTP (M00052)
* Cytochrome c oxidase, cbb3-type (M00156)
* Polyamine biosynthesis, arginine => ornithine => putrescine (M00134)
* Deoxyribonucleotide biosynthesis, ADP/GDP/CDP/UDP => dATP/dGTP/dCTP/dUTP (M00053)
* Leucine degradation, leucine => acetoacetate + acetyl-CoA (M00036)
* Tyrosine biosynthesis, chorismate => arogenate => tyrosine (M00040)
* beta-Oxidation, acyl-CoA synthesis (M00086)
* Polyamine biosynthesis, arginine => agmatine => putrescine => spermidine (M00133)
* C1-unit interconversion, prokaryotes (M00140)
* Tyrosine degradation, tyrosine => homogentisate (M00044)
* Histidine degradation, histidine => N-formiminoglutamate => glutamate (M00045)
* NADH:quinone oxidoreductase, prokaryotes (M00144)
* Succinate dehydrogenase, prokaryotes (M00149)
* Citrate cycle, first carbon oxidation, oxaloacetate => 2-oxoglutarate (M00010)
* Citrate cycle, second carbon oxidation, 2-oxoglutarate => oxaloacetate (M00011)
* Glyoxylate cycle (M00012)
* Glycolysis, core module involving three-carbon compounds (M00002)
* Pentose phosphate pathway (Pentose phosphate cycle) (M00004)
* PRPP biosynthesis, ribose-5P => PRPP (M00005)
* Pentose phosphate pathway, oxidative phase, glucose-6P => ribulose-5P (M00006)
* Glycolysis (Embden-Meyerhof pathway), glucose => pyruvate (M00001)
* NAD biosynthesis, aspartate => quinolinate => NAD (M00115)
* Glutathione biosynthesis, glutamate => glutathione (M00118)
* Pentose phosphate pathway, non-oxidative phase, fructose-6P => ribose-5P (M00007)
* Entner-Doudoroff pathway, glucose-6P => glyceraldehyde-3P + pyruvate (M00008)
* Citrate cycle (TCA cycle, Krebs cycle) (M00009)
* Proline biosynthesis, glutamate => proline (M00015)
* Lysine biosynthesis, succinyl-DAP pathway, aspartate => lysine (M00016)
* Threonine biosynthesis, aspartate => homoserine => threonine (M00018)
* Coenzyme A biosynthesis, pantothenate => CoA (M00120)
* Biotin biosynthesis, pimeloyl-ACP/CoA => biotin (M00123)
* Propanoyl-CoA metabolism, propanoyl-CoA => succinyl-CoA (M00741)
* Denitrification, nitrate => nitrogen (M00529)
* Cytochrome bc1 complex respiratory unit (M00151)
* Cytochrome c oxidase, prokaryotes (M00155)
* UDP-Glc biosynthesis, Glc => UDP-Glc (M00549)
* Galactonate degradation, De Ley-Doudoroff pathway, galactonate => glycerate-3P (M00552)
* Betaine biosynthesis, choline => betaine (M00555)
* Glycine cleavage system (M00621)
* Cytochrome o ubiquinol oxidase (M00417)
* Assimilatory nitrate reduction, nitrate => ammonia (M00531)
* Benzoate degradation, benzoate => catechol / methylbenzoate => methylcatechol (M00551)
* Catechol ortho-cleavage, catechol => 3-oxoadipate (M00568)
* Isoleucine biosynthesis, threonine => 2-oxobutanoate => isoleucine (M00570)
* F-type ATPase, prokaryotes and chloroplasts (M00157)
* Phosphate acetyltransferase-acetate kinase pathway, acetyl-CoA => acetate (M00579)
* Leucine biosynthesis, 2-oxoisovalerate => 2-oxoisocaproate (M00432)
* Fatty acid biosynthesis, initiation (M00082)
* Fatty acid biosynthesis, elongation (M00083)
* Pyruvate oxidation, pyruvate => acetyl-CoA (M00307)
* Phosphatidylcholine (PC) biosynthesis, PE => PC (M00091)
* Phosphatidylethanolamine (PE) biosynthesis, PA => PS => PE (M00093)
* CAM (Crassulacean acid metabolism), light (M00169)
* Arginine biosynthesis, ornithine => arginine (M00844)
* dTDP-L-Rha biosynthesis, Glc-1P => dTDP-L-Rha (M00793)
* Glycogen biosynthesis, glucose-1P => glycogen/starch (M00854)
* Lipoic acid biosynthesis, plants and bacteria, octanoyl-ACP => dihydrolipoyl-E2/H (M00881)
* Molybdenum cofactor biosynthesis, GTP => molybdenum cofactor (M00880)
* Pyrimidine deoxyribonucleotide biosynthesis, UDP => dTTP (M00938)
* Betaine degradation, bacteria, betaine => pyruvate (M00975)
* Proline degradation, proline => glutamate (M00970)
* Guanine ribonucleotide degradation, GMP => Urate (M00959)
* Cobalamin biosynthesis, aerobic, uroporphyrinogen III => precorrin 2 => cobyrinate a,c-diamide (M00925)
* UDP-GlcNAc biosynthesis, prokaryotes, Fru-6P => UDP-GlcNAc (M00909)
* Adenine ribonucleotide degradation, AMP => Urate (M00958)
* Ectoine degradation, ectoine => aspartate (M00919)
* UDP-MurNAc biosynthesis, Fru-6P => UDP-MurNAc (M00995)
* PreQ1 biosynthesis, GTP => 7-Aminomethyl-7-deazaguanine (M00988)
* UDP-Xyl/L-Ara biosynthesis, UDP-Glc => UDP-Xyl => UDP-L-Ala (M00997)
* UDP-GlcA/GalA biosynthesis, UDP-Glc => UDP-GlcA => UDP-GalA (M00999)
* UDP-Galf biosynthesis, UDP-Glc => UDP-Galf (M01004)
* GDP-Man biosynthesis, Fru-6P => GDP-Man (M01000)

## Related pathways
* Glycolysis / Gluconeogenesis; Citrate cycle (TCA cycle); Pentose phosphate pathway; Pentose and glucuronate interconversions; Fructose and mannose metabolism; Galactose metabolism; Ascorbate and aldarate metabolism; Fatty acid biosynthesis; Fatty acid degradation; Ubiquinone and other terpenoid-quinone biosynthesis; Oxidative phosphorylation; Arginine biosynthesis; Purine metabolism; Pyrimidine metabolism; Alanine, aspartate and glutamate metabolism; Glycine, serine and threonine metabolism; Monobactam biosynthesis; Cysteine and methionine metabolism; Valine, leucine and isoleucine degradation; Valine, leucine and isoleucine biosynthesis; Lysine biosynthesis; Lysine degradation; Arginine and proline metabolism; Carbapenem biosynthesis; Histidine metabolism; Tyrosine metabolism; Phenylalanine metabolism; Chlorocyclohexane and chlorobenzene degradation; Benzoate degradation; Fluorobenzoate degradation; Tryptophan metabolism; Phenylalanine, tyrosine and tryptophan biosynthesis; Novobiocin biosynthesis; beta-Alanine metabolism; Taurine and hypotaurine metabolism; Phosphonate and phosphinate metabolism; Selenocompound metabolism; Cyanoamino acid metabolism; D-Amino acid metabolism; Glutathione metabolism; Starch and sucrose metabolism; Other glycan degradation; Amino sugar and nucleotide sugar metabolism; Streptomycin biosynthesis; Polyketide sugar unit biosynthesis; Acarbose and validamycin biosynthesis; Lipopolysaccharide biosynthesis; O-Antigen nucleotide sugar biosynthesis; Exopolysaccharide biosynthesis; Peptidoglycan biosynthesis; Teichoic acid biosynthesis; Glycerolipid metabolism; Inositol phosphate metabolism; Glycerophospholipid metabolism; Sphingolipid metabolism; Pyruvate metabolism; Xylene degradation; Toluene degradation; Chloroalkane and chloroalkene degradation; Naphthalene degradation; Aminobenzoate degradation; Glyoxylate and dicarboxylate metabolism; Nitrotoluene degradation; Propanoate metabolism; Styrene degradation; Butanoate metabolism; C5-Branched dibasic acid metabolism; One carbon pool by folate; Methane metabolism; Carbon fixation by Calvin cycle; Other carbon fixation pathways; Thiamine metabolism; Riboflavin metabolism; Vitamin B6 metabolism; Nicotinate and nicotinamide metabolism; Pantothenate and CoA biosynthesis; Biotin metabolism; Lipoic acid metabolism; Folate biosynthesis; Atrazine degradation; Porphyrin metabolism; Terpenoid backbone biosynthesis; Carotenoid biosynthesis; Pinene, camphor and geraniol degradation; Nitrogen metabolism; Sulfur metabolism; Caprolactam degradation; Degradation of flavonoids; Biosynthesis of various plant secondary metabolites; Biosynthesis of unsaturated fatty acids; Biosynthesis of siderophore group nonribosomal peptides
